1852374.3 (emmamglass/ProbioticsAndWomensHealth): Exchange and demand reactions
Organism: Ezakiella massiliensis
55 reactions.

Boundary reactions, extracellular, both ways: Co2+; L-Glutamate; L-Leucine; Oxaloacetate; Ca2+; Phosphate; Citrulline; Mg; PQQH2; N2; Trithionate; Nitrate; Cl-; Nicotinamide; Fe2+; Inosine; L-Cysteine; Na+; BIOT; L-Tyrosine; Pyridoxol; D-Fructose; Folate; Citrate; K+; Adenosine; Deoxycytidine; Riboflavin; L-Tryptophan; L-Valine; Thiamin; L-Phenylalanine; L-Histidine; PAN; Mn2+; L-Proline; L-Methionine; H2O; H+; GLCN; Nitrite; Ubiquinol-8; L-Alanine; L-Arginine; L-Asparagine; L-Aspartate; L-Glutamine; Glycine; L-Isoleucine; L-Lysine; L-Serine; L-Threonine; D-Glucose; Ubiquinone-8.

Boundary reactions, cytosol, leaves the system: Biomass.